Glycerolipid metabolism in an organism or community that the file does not name
Subsystem of BovataMiyake (maureencarey/paradigm), a genome-scale metabolic model of an organism or community that the file does not name. It holds 5 reactions and 4 genes.
The model file names no subsystems; reactions are grouped by the subsystem or pathway that their identifiers have in BiGG, VMH, KEGG or MetaCyc, so a group may be only a fragment of its pathway.

1. Alcohol dehydrogenase  glycerol  NADP, EC 1.1.1.2, 1.1.1.72, 1.1.1.21, 1.1.1.372
   D-Glyceraldehyde + H+ + NADPH → Glycerol + NADP+  (cytosol)
   Genes: BOVATA_035070-t37_1-p1
   Rhea 23593, 23594; KEGG R01041; MetaNetX MNXR95711

2. Long-chain acyl-CoA synthetase (18:1(11Z))
   ATP + CoA + Octadecenoate (n-C18:1) → AMP + (11Z)-octadecenoyl-coa + Diphosphate  (cytosol)
   Genes: BOVATA_009340-t37_1-p1 or BOVATA_036180-t37_1-p1
   MetaNetX MNXR99169

3. Long-chain acyl-CoA synthetase (18:1(9Z))
   ATP + CoA + Octadecenoate (18:1(9Z)) → AMP + (9Z)-octadecenoyl-coa + Diphosphate  (cytosol)
   Genes: BOVATA_009340-t37_1-p1 or BOVATA_036180-t37_1-p1
   MetaNetX MNXR99172

4. Triglycerol synthesis
   0.01 1 2 Diacylglycerol yeast specific + 0.02 Decanoyl-CoA (n-C10:0CoA) + 0.06 Dodecanoyl-CoA (n-C12:0CoA) + 0.17 Hexadecenoyl-CoA (n-C16:1CoA) + 0.09 Octadecynoyl CoA n C182CoA + 0.24 Octadecenoyl-CoA (n-C18:1CoA) + 0.27 Palmitoyl-CoA (n-C16:0CoA) + 0.05 Stearoyl-CoA (n-C18:0CoA) + 0.1 Tetradecanoyl-CoA (n-C14:0CoA) → CoA + 0.01 Triglyceride yeast specific  (cytosol)
   Genes: BOVATA_012250-t37_1-p1
   MetaNetX MNXR104935

5. Long-chain acyl-CoA synthetase (18:0)
   ATP + CoA + Octadecanoate (n-C18:0) → AMP + Octadecanoyl-coa + Diphosphate  (cytosol)
   Genes: BOVATA_009340-t37_1-p1 or BOVATA_036180-t37_1-p1
   MetaNetX MNXR99165